Sialic Acid Metabolism in Aquifex aeolicus VF5
Subsystem of Aquifex_aeolicus_VF5_SEED_model (yw595/SEED), a genome-scale metabolic model of Aquifex aeolicus VF5. It holds 3 reactions and 2 genes.

1. Acetyl-CoA:D-glucosamine-1-phosphate N-acetyltransferase, EC 2.3.1.4
   Acetyl-CoA + D-Glucosamine1-phosphate => CoA + H+ + N-Acetyl-D-glucosamine1-phosphate  (cytosol)
   Genes: peg.438

2. UTP:N-acetyl-alpha-D-glucosamine-1-phosphate uridylyltransferase, EC 2.7.7.23
   UTP + N-Acetyl-D-glucosamine1-phosphate <=> PPi + UDP-N-acetylglucosamine  (cytosol)
   Genes: peg.438

3. D-Glucosamine 1-phosphate 1,6-phosphomutase, EC 5.4.2.2
   D-Glucosamine1-phosphate <=> D-Glucosamine phosphate  (cytosol)
   Genes: peg.366

Genes: peg.438, peg.366